Pathway: Biosynthesis of various siderophores - Enterobacter sp. DSM 30060
KEGG pathway ens00975
Organism: Enterobacter sp. DSM 30060 (Prokaryotes > Bacteria > Enterobacteria > Enterobacter)
Genes are placed on KEGG's reference pathway by orthology. The organism may not use every step.
Class: Metabolism > Biosynthesis of other secondary metabolites

## Aerobactin biosynthesis, lysine => aerobactin (module M00918, complete in this genome)
1) L-Lysine => N6-Hydroxy-L-lysine. L-Lysine + Oxygen + NADPH + H+ <=> N6-Hydroxy-L-lysine + NADP+ + H2O (R00448, EC 1.14.13.59). Catalysed by lysine N6-hydroxylase: HWQ15_22485.
2) N6-Hydroxy-L-lysine => N6-Acetyl-N6-hydroxy-L-lysine. Acetyl-CoA + N6-Hydroxy-L-lysine <=> CoA + N6-Acetyl-N6-hydroxy-L-lysine (R03168, EC 2.3.1.102). Catalysed by acetyl CoA:N6-hydroxylysine acetyl transferase: HWQ15_22475.
3) N6-Acetyl-N6-hydroxy-L-lysine + Citrate => N2-Citryl-N6-acetyl-N6-hydroxy-L-lysine. Citrate + N6-Acetyl-N6-hydroxy-L-lysine + ATP <=> N2-Citryl-N6-acetyl-N6-hydroxy-L-lysine + AMP + Diphosphate (R10090, EC 6.3.2.38). Catalysed by N2-citryl-N6-acetyl-N6-hydroxylysine synthase: HWQ15_22470.
4) N2-Citryl-N6-acetyl-N6-hydroxy-L-lysine => Aerobactin. N2-Citryl-N6-acetyl-N6-hydroxy-L-lysine + N6-Acetyl-N6-hydroxy-L-lysine + ATP <=> Aerobactin + AMP + Diphosphate (R10091, EC 6.3.2.39). Catalysed by aerobactin synthase: iucC (HWQ15_22480).

## Further reactions
- Links L-Aspartate 4-semialdehyde and L-2,4-Diaminobutanoate. L-Glutamate + L-Aspartate 4-semialdehyde <=> 2-Oxoglutarate + L-2,4-Diaminobutanoate (R06977, EC 2.6.1.76). Catalysed by diaminobutyrate-2-oxoglutarate transaminase: HWQ15_00255.
- Links L-2,4-Diaminobutanoate and 1,3-Diaminopropane. L-2,4-Diaminobutanoate <=> 1,3-Diaminopropane + CO2 (R07650, EC 4.1.1.86). Catalysed by L-2,4-diaminobutyrate decarboxylase: HWQ15_00260.

## Modules complete in this genome
- Aerobactin biosynthesis, lysine => aerobactin (M00918)
